Pathway: Cornified envelope formation - Hymenobacter sp. APR13
KEGG pathway hym04382
Organism: Hymenobacter sp. APR13 (Prokaryotes > Bacteria > Bacteroidota > Hymenobacter)
Derived from the reference map by orthology, which does not show that the pathway is active here.
Class: Organismal Systems > Development and regeneration

Genes
- N008_01615: hypothetical protein [K04708; EC 1.1.1.102]
- N008_01825: hypothetical protein [K01201; EC 3.2.1.45]
- N008_01835: hypothetical protein [K01201; EC 3.2.1.45]
- N008_01840: hypothetical protein [K01201; EC 3.2.1.45]
- N008_19895: hypothetical protein [K01745; EC 4.3.1.3]
